Fatty acid synthesis in Streptococcus mutans ATCC 25175
Subsystem of AGORA2 Streptococcus mutans ATCC 25175, a genome-scale metabolic model of Streptococcus mutans ATCC 25175, version 2.01. It holds 104 reactions and 7 genes.

1. 10-methyl-undecanoyl-ACPmalonyl-[acyl-carrier-protein] C-acyltransferase (decarboxylating), EC 2.3.1.41
   10-methyl-undecanoyl-ACP + H+ + Malonyl-[acyl-carrier protein] -> 12-methyl-3-oxo-tridecanoyl-ACP + acyl carrier protein + CO2  (cytosol)
   Genes: g.31498.CDS.1136 and g.31498.CDS.1276

2. 12-methyl-3-oxo-tridecanoyl-ACPNADP+ oxidoreductase, EC 1.1.1.100
   12-methyl-3-oxo-tridecanoyl-ACP + H+ + NADPH <-> 12-methyl-3-hydroxy-tridecanoyl-ACP + NADP+  (cytosol)
   Genes: g.31498.CDS.1733

3. 12-methyl-tridecanoyl-ACPmalonyl-[acyl-carrier-protein] C-acyltransferase (decarboxylating), EC 2.3.1.41
   12-methyl-tridecanoyl-ACP + H+ + Malonyl-[acyl-carrier protein] -> 14-methyl-3-oxo-pentadecanoyl-ACP + acyl carrier protein + CO2  (cytosol)
   Genes: g.31498.CDS.1136 and g.31498.CDS.1276

4. 14-methyl-3-oxo-pentadecanoyl-ACPNADP+ oxidoreductase, EC 1.1.1.100
   14-methyl-3-oxo-pentadecanoyl-ACP + H+ + NADPH <-> 14-methyl-3-hydroxy-pentadecanoyl-ACP + NADP+  (cytosol)
   Genes: g.31498.CDS.1733

5. 2-methylpropionyl-ACPmalonyl-[acyl-carrier-protein] C-acyltransferase (decarboxylating), EC 2.3.1.41
   2-methylpropionyl-ACP,isobutyryl-ACP + H+ + Malonyl-[acyl-carrier protein] -> 4-methyl-3-oxo-pentanoyl-ACP + acyl carrier protein + CO2  (cytosol)
   Genes: g.31498.CDS.1136 and g.31498.CDS.1276

6. 4-methyl-3-oxo-pentanoyl-ACPNADP+ oxidoreductase, EC 1.1.1.100
   4-methyl-3-oxo-pentanoyl-ACP + H+ + NADPH <-> 4-methyl-3-hydroxy-pentanoyl-ACP + NADP+  (cytosol)
   Genes: g.31498.CDS.1733

7. 3-methylbutanoyl-ACPmalonyl-[acyl-carrier-protein] C-acyltransferase (decarboxylating), EC 2.3.1.41
   3-methylbutanoyl-ACP,isovaleryl-ACP + H+ + Malonyl-[acyl-carrier protein] -> 5-methyl-3-oxo-hexanoyl-ACP + acyl carrier protein + CO2  (cytosol)
   Genes: g.31498.CDS.1276 and g.31498.CDS.1136

8. 5-methyl-3-oxo-hexanoyl-ACPNADP+ oxidoreductase, EC 1.1.1.100
   5-methyl-3-oxo-hexanoyl-ACP + H+ + NADPH <-> 5-methyl-3-hydroxy-hexanoyl-ACP + NADP+  (cytosol)
   Genes: g.31498.CDS.1733

9. 5-methyl-3-hydroxy-hexanoyl-ACP hydro-lyase, EC 4.2.1.59
   5-methyl-3-hydroxy-hexanoyl-ACP -> 5-methyl-trans-hex-2-enoyl-ACP + H2O  (cytosol)

10. 5-methyl-trans-hex-2-enoyl-ACPNAD+ oxidoreductase (A-specific), EC 1.3.1.9
   5-methyl-trans-hex-2-enoyl-ACP + H+ + NADH -> 5-methyl-hexanoyl-ACP + NAD+  (cytosol)

11. 5-methyl-hexanoyl-ACPmalonyl-[acyl-carrier-protein] C-acyltransferase (decarboxylating), EC 2.3.1.41
   5-methyl-hexanoyl-ACP + H+ + Malonyl-[acyl-carrier protein] -> 7-methyl-3-oxo-octanoyl-ACP + acyl carrier protein + CO2  (cytosol)
   Genes: g.31498.CDS.1136 and g.31498.CDS.1276

12. 7-methyl-3-oxo-octanoyl-ACPNADP+ oxidoreductase, EC 1.1.1.100
   7-methyl-3-oxo-octanoyl-ACP + H+ + NADPH <-> 7-methyl-3-hydroxy-octanoyl-ACP + NADP+  (cytosol)
   Genes: g.31498.CDS.1733

13. 7-methyl-3-hydroxy-octanoyl-ACP hydro-lyase, EC 4.2.1.59
   7-methyl-3-hydroxy-octanoyl-ACP -> 7-methyl-trans-oct-2-enoyl-ACP + H2O  (cytosol)

14. 7-methyl-trans-oct-2-enoyl-ACPNAD+ oxidoreductase (A-specific), EC 1.3.1.9
   7-methyl-trans-oct-2-enoyl-ACP + H+ + NADH -> 7-methyl-octanoyl-ACP + NAD+  (cytosol)

15. 7-methyl-octanoyl-ACPmalonyl-[acyl-carrier-protein] C-acyltransferase (decarboxylating), EC 2.3.1.41
   7-methyl-octanoyl-ACP + H+ + Malonyl-[acyl-carrier protein] -> 9-methyl-3-oxo-decanoyl-ACP + acyl carrier protein + CO2  (cytosol)
   Genes: g.31498.CDS.1136 and g.31498.CDS.1276

16. 9-methyl-3-oxo-decanoyl-ACPNADP+ oxidoreductase, EC 1.1.1.100
   9-methyl-3-oxo-decanoyl-ACP + H+ + NADPH <-> 9-methyl-3-hydroxy-decanoyl-ACP + NADP+  (cytosol)
   Genes: g.31498.CDS.1733

17. 9-methyl-3-hydroxy-decanoyl-ACP hydro-lyase, EC 4.2.1.59
   9-methyl-3-hydroxy-decanoyl-ACP -> 9-methyl-trans-dec-2-enoyl-ACP + H2O  (cytosol)

18. 9-methyl-trans-dec-2-enoyl-ACPNAD+ oxidoreductase (A-specific), EC 1.3.1.9
   9-methyl-trans-dec-2-enoyl-ACP + H+ + NADH -> 9-methyl-decanoyl-ACP + NAD+  (cytosol)

19. 9-methyl-decanoyl-ACPmalonyl-[acyl-carrier-protein] C-acyltransferase (decarboxylating), EC 2.3.1.41
   9-methyl-decanoyl-ACP + H+ + Malonyl-[acyl-carrier protein] -> 11-methyl-3-oxo-dodecanoyl-ACP + acyl carrier protein + CO2  (cytosol)
   Genes: g.31498.CDS.1276 and g.31498.CDS.1136

20. 11-methyl-3-oxo-dodecanoyl-ACPNADP+ oxidoreductase, EC 1.1.1.100
   11-methyl-3-oxo-dodecanoyl-ACP + H+ + NADPH <-> 11-methyl-3-hydroxy-dodecanoyl-ACP + NADP+  (cytosol)
   Genes: g.31498.CDS.1733

21. 11-methyl-3-hydroxy-dodecanoyl-ACP hydro-lyase, EC 4.2.1.59
   11-methyl-3-hydroxy-dodecanoyl-ACP -> 11-methyl-trans-dodec-2-enoyl-ACP + H2O  (cytosol)

22. 11-methyl-trans-dodec-2-enoyl-ACPNAD+ oxidoreductase (A-specific), EC 1.3.1.9
   11-methyl-trans-dodec-2-enoyl-ACP + H+ + NADH -> 11-methyl-dodecanoyl-ACP + NAD+  (cytosol)

23. 11-methyl-dodecanoyl-ACPmalonyl-[acyl-carrier-protein] C-acyltransferase (decarboxylating), EC 2.3.1.41
   11-methyl-dodecanoyl-ACP + H+ + Malonyl-[acyl-carrier protein] -> 13-methyl-3-oxo-tetra-decanoyl-ACP + acyl carrier protein + CO2  (cytosol)
   Genes: g.31498.CDS.1136 and g.31498.CDS.1276

24. 13-methyl-3-oxo-tetra-decanoyl-ACPNADP+ oxidoreductase, EC 1.1.1.100
   13-methyl-3-oxo-tetra-decanoyl-ACP + H+ + NADPH <-> 13-methyl-3-hydroxy-tetra-decanoyl-ACP + NADP+  (cytosol)
   Genes: g.31498.CDS.1733

25. 13-methyl-3-hydroxy-tetra-decanoyl-ACP hydro-lyase, EC 4.2.1.59
   13-methyl-3-hydroxy-tetra-decanoyl-ACP -> 13-methyl-trans-tetra-dec-2-enoyl-ACP + H2O  (cytosol)

26. 13-methyl-trans-tetra-dec-2-enoyl-ACPNAD+ oxidoreductase (A-specific), EC 1.3.1.9
   13-methyl-trans-tetra-dec-2-enoyl-ACP + H+ + NADH -> 13-methyl-tetra-decanoyl-ACP + NAD+  (cytosol)

27. 13-methyl-tetra-decanoyl-ACPmalonyl-[acyl-carrier-protein] C-acyltransferase (decarboxylating), EC 2.3.1.41
   13-methyl-tetra-decanoyl-ACP + H+ + Malonyl-[acyl-carrier protein] -> 15-methyl-3-oxo-hexa-decanoyl-ACP + acyl carrier protein + CO2  (cytosol)
   Genes: g.31498.CDS.1276 and g.31498.CDS.1136

28. 15-methyl-3-oxo-hexa-decanoyl-ACPNADP+ oxidoreductase, EC 1.1.1.100
   15-methyl-3-oxo-hexa-decanoyl-ACP + H+ + NADPH <-> 15-methyl-3-hydroxy-hexa-decanoyl-ACP + NADP+  (cytosol)
   Genes: g.31498.CDS.1733

29. 15-methyl-3-hydroxy-hexa-decanoyl-ACP hydro-lyase, EC 4.2.1.59
   15-methyl-3-hydroxy-hexa-decanoyl-ACP -> 15-methyl-trans-hexa-dec-2-enoyl-ACP + H2O  (cytosol)

30. 15-methyl-trans-hexa-dec-2-enoyl-ACPNAD+ oxidoreductase (A-specific), EC 1.3.1.9
   15-methyl-trans-hexa-dec-2-enoyl-ACP + H+ + NADH -> 15-methyl-hexa-decanoyl-ACP + NAD+  (cytosol)

31. 4-methyl-3-oxo-hexanoyl-ACPmalonyl-[acyl-carrier-protein] C-acyltransferase (decarboxylating), EC 2.3.1.41
   2-methylbutanoyl-ACP,2-methylbutyryl-ACP + H+ + Malonyl-[acyl-carrier protein] -> 4-methyl-3-oxo-hexanoyl-ACP + acyl carrier protein + CO2  (cytosol)
   Genes: g.31498.CDS.1136 and g.31498.CDS.1276

32. 4-methyl-3-oxo-hexanoyl-ACPNADP+ oxidoreductase, EC 1.1.1.100
   4-methyl-3-oxo-hexanoyl-ACP + H+ + NADPH <-> 4-methyl-3-hydroxy-hexanoyl-ACP + NADP+  (cytosol)
   Genes: g.31498.CDS.1733

33. 4-methyl-3-hydroxy-hexanoyl-ACP hydro-lyase, EC 4.2.1.59
   4-methyl-3-hydroxy-hexanoyl-ACP -> 4-methyl-trans-hex-2-enoyl-ACP + H2O  (cytosol)

34. 4-methyl-trans-hex-2-enoyl-ACPNAD+ oxidoreductase (A-specific), EC 1.3.1.9
   4-methyl-trans-hex-2-enoyl-ACP + H+ + NADH -> 4-methyl-hexanoyl-ACP + NAD+  (cytosol)

35. 4-methyl-hexanoyl-ACPmalonyl-[acyl-carrier-protein] C-acyltransferase (decarboxylating), EC 2.3.1.41
   4-methyl-hexanoyl-ACP + H+ + Malonyl-[acyl-carrier protein] -> 6-methyl-3-oxo-octanoyl-ACP + acyl carrier protein + CO2  (cytosol)
   Genes: g.31498.CDS.1136 and g.31498.CDS.1276

36. 6-methyl-3-oxo-octanoyl-ACPNADP+ oxidoreductase, EC 1.1.1.100
   6-methyl-3-oxo-octanoyl-ACP + H+ + NADPH <-> 6-methyl-3-hydroxy-octanoyl-ACP + NADP+  (cytosol)
   Genes: g.31498.CDS.1733

37. 6-methyl-3-hydroxy-octanoyl-ACP hydro-lyase, EC 4.2.1.59
   6-methyl-3-hydroxy-octanoyl-ACP -> 6-methyl-trans-oct-2-enoyl-ACP + H2O  (cytosol)

38. 6-methyl-trans-oct-2-enoyl-ACPNAD+ oxidoreductase (A-specific), EC 1.3.1.9
   6-methyl-trans-oct-2-enoyl-ACP + H+ + NADH -> 6-methyl-octanoyl-ACP + NAD+  (cytosol)

39. 6-methyl-octanoyl-ACPmalonyl-[acyl-carrier-protein] C-acyltransferase (decarboxylating), EC 2.3.1.41
   6-methyl-octanoyl-ACP + H+ + Malonyl-[acyl-carrier protein] -> 8-methyl-3-oxo-decanoyl-ACP + acyl carrier protein + CO2  (cytosol)
   Genes: g.31498.CDS.1136 and g.31498.CDS.1276

40. 8-methyl-3-oxo-decanoyl-ACPNADP+ oxidoreductase, EC 1.1.1.100
   8-methyl-3-oxo-decanoyl-ACP + H+ + NADPH <-> 8-methyl-3-hydroxy-decanoyl-ACP + NADP+  (cytosol)
   Genes: g.31498.CDS.1733

41. 8-methyl-3-hydroxy-decanoyl-ACP hydro-lyase, EC 4.2.1.59
   8-methyl-3-hydroxy-decanoyl-ACP -> 8-methyl-trans-dec-2-enoyl-ACP + H2O  (cytosol)

42. 8-methyl-trans-dec-2-enoyl-ACPNAD+ oxidoreductase (A-specific), EC 1.3.1.9
   8-methyl-trans-dec-2-enoyl-ACP + H+ + NADH -> 8-methyl-decanoyl-ACP + NAD+  (cytosol)

43. 8-methyl-decanoyl-ACPmalonyl-[acyl-carrier-protein] C-acyltransferase (decarboxylating), EC 2.3.1.41
   8-methyl-decanoyl-ACP + H+ + Malonyl-[acyl-carrier protein] -> 10-methyl-3-oxo-dodecanoyl-ACP + acyl carrier protein + CO2  (cytosol)
   Genes: g.31498.CDS.1136 and g.31498.CDS.1276

44. 10-methyl-3-oxo-dodecanoyl-ACPNADP+ oxidoreductase, EC 1.1.1.100
   10-methyl-3-oxo-dodecanoyl-ACP + H+ + NADPH <-> 10-methyl-3-hydroxy-dodecanoyl-ACP + NADP+  (cytosol)
   Genes: g.31498.CDS.1733

45. 10-methyl-3-hydroxy-dodecanoyl-ACP hydro-lyase, EC 4.2.1.59
   10-methyl-3-hydroxy-dodecanoyl-ACP -> 10-methyl-trans-dodec-2-enoyl-ACP + H2O  (cytosol)

46. 10-methyl-trans-dodec-2-enoyl-ACPNAD+ oxidoreductase (A-specific), EC 1.3.1.9
   10-methyl-trans-dodec-2-enoyl-ACP + H+ + NADH -> 10-methyl-dodecanoyl-ACP + NAD+  (cytosol)

47. 10-methyl-dodecanoyl-ACPmalonyl-[acyl-carrier-protein] C-acyltransferase (decarboxylating), EC 2.3.1.41
   10-methyl-dodecanoyl-ACP + H+ + Malonyl-[acyl-carrier protein] -> 12-methyl-3-oxo-tetra-decanoyl-ACP + acyl carrier protein + CO2  (cytosol)
   Genes: g.31498.CDS.1276 and g.31498.CDS.1136

48. 12-methyl-3-oxo-tetra-decanoyl-ACPNADP+ oxidoreductase, EC 1.1.1.100
   12-methyl-3-oxo-tetra-decanoyl-ACP + H+ + NADPH <-> 12-methyl-3-hydroxy-tetra-decanoyl-ACP + NADP+  (cytosol)
   Genes: g.31498.CDS.1733

49. 12-methyl-3-hydroxy-tetra-decanoyl-ACP hydro-lyase, EC 4.2.1.59
   12-methyl-3-hydroxy-tetra-decanoyl-ACP -> 12-methyl-trans-tetra-dec-2-enoyl-ACP + H2O  (cytosol)

50. 12-methyl-trans-tetra-dec-2-enoyl-ACPNAD+ oxidoreductase (A-specific), EC 1.3.1.9
   12-methyl-trans-tetra-dec-2-enoyl-ACP + H+ + NADH -> 12-methyl-tetra-decanoyl-ACP + NAD+  (cytosol)

51. 12-methyl-tetra-decanoyl-ACPmalonyl-[acyl-carrier-protein] C-acyltransferase (decarboxylating), EC 2.3.1.41
   12-methyl-tetra-decanoyl-ACP + H+ + Malonyl-[acyl-carrier protein] -> 14-methyl-3-oxo-hexa-decanoyl-ACP + acyl carrier protein + CO2  (cytosol)
   Genes: g.31498.CDS.1276 and g.31498.CDS.1136

52. 14-methyl-3-oxo-hexa-decanoyl-ACPNADP+ oxidoreductase, EC 1.1.1.100
   14-methyl-3-oxo-hexa-decanoyl-ACP + H+ + NADPH <-> 14-methyl-3-hydroxy-hexa-decanoyl-ACP + NADP+  (cytosol)
   Genes: g.31498.CDS.1733

53. 14-methyl-3-hydroxy-hexa-decanoyl-ACP hydro-lyase, EC 4.2.1.59
   14-methyl-3-hydroxy-hexa-decanoyl-ACP -> 14-methyl-trans-hexa-dec-2-enoyl-ACP + H2O  (cytosol)

54. 14-methyl-trans-hexa-dec-2-enoyl-ACPNAD+ oxidoreductase (A-specific), EC 1.3.1.9
   14-methyl-trans-hexa-dec-2-enoyl-ACP + H+ + NADH -> 14-methyl-hexa-decanoyl-ACP + NAD+  (cytosol)

55. 4-methyl-pentanoyl-ACPmalonyl-[acyl-carrier-protein] C-acyltransferase (decarboxylating), EC 2.3.1.41
   4-methyl-pentanoyl-ACP + H+ + Malonyl-[acyl-carrier protein] -> 6-methyl-3-oxo-heptanoyl-ACP + acyl carrier protein + CO2  (cytosol)
   Genes: g.31498.CDS.1276 and g.31498.CDS.1136

56. 6-methyl-3-oxo-heptanoyl-ACPNADP+ oxidoreductase, EC 1.1.1.100
   6-methyl-3-oxo-heptanoyl-ACP + H+ + NADPH <-> 6-methyl-3-hydroxy-heptanoyl-ACP + NADP+  (cytosol)
   Genes: g.31498.CDS.1733

57. 6-methyl-heptanoyl-ACPmalonyl-[acyl-carrier-protein] C-acyltransferase (decarboxylating), EC 2.3.1.41
   6-methyl-heptanoyl-ACP + H+ + Malonyl-[acyl-carrier protein] -> 8-methyl-3-oxo-nonanoyl-ACP + acyl carrier protein + CO2  (cytosol)
   Genes: g.31498.CDS.1136 and g.31498.CDS.1276

58. 8-methyl-3-oxo-nonanoyl-ACPNADP+ oxidoreductase, EC 1.1.1.100
   8-methyl-3-oxo-nonanoyl-ACP + H+ + NADPH <-> 8-methyl-3-hydroxy-nonanoyl-ACP + NADP+  (cytosol)
   Genes: g.31498.CDS.1733

59. 8-methyl-nonanoyl-ACPmalonyl-[acyl-carrier-protein] C-acyltransferase (decarboxylating), EC 2.3.1.41
   8-methyl-nonanoyl-ACP + H+ + Malonyl-[acyl-carrier protein] -> 10-methyl-3-oxo-undecanoyl-ACP + acyl carrier protein + CO2  (cytosol)
   Genes: g.31498.CDS.1276 and g.31498.CDS.1136

60. 10-methyl-3-oxo-undecanoyl-ACPNADP+ oxidoreductase, EC 1.1.1.100
   10-methyl-3-oxo-undecanoyl-ACP + H+ + NADPH <-> 10-methyl-3-hydroxy-undecanoyl-ACP + NADP+  (cytosol)
   Genes: g.31498.CDS.1733

61. enoyl-[acyl-carrier-protein] reductase (NADH) (n-C12:1), EC 1.3.1.9
   H+ + NADH + trans-3-cis-5-dodecenoyl-[acyl-carrier protein] -> cis-dodec-5-enoyl-[acyl-carrier protein] (n-C12:1) + NAD+  (cytosol)

62. fatty-acid--CoA ligase (tetradecanoate)
   ATP + CoA + tetradecanoate (n-C14:0) <-> AMP + Diphosphate + Tetradecanoyl-CoA (n-C14:0CoA)  (cytosol)
   Genes: g.31498.CDS.1413 or g.31498.CDS.1126 or g.31498.CDS.1166 or g.31498.CDS.1669

63. C160 Fatty Acid Activation, EC 6.2.1.3
   ATP + CoA + Hexadecanoate (n-C16:0) -> AMP + Palmitoyl-CoA (n-C16:0CoA) + Diphosphate  (cytosol)
   Genes: g.31498.CDS.1669 or g.31498.CDS.1166 or g.31498.CDS.1413 or g.31498.CDS.1126

64. Fatty-Acid- Coenzyme A Ligase (Hexadecenoate)
   ATP + CoA + Hexadecenoate (n-C16:1) <-> AMP + Hexadecenoyl-CoA (n-C16:1CoA) + Diphosphate  (cytosol)
   Genes: g.31498.CDS.1669 or g.31498.CDS.1413 or g.31498.CDS.1126 or g.31498.CDS.1166

65. C180 Fatty Acid Activation, EC 6.2.1.3
   ATP + CoA + octadecanoate (n-C18:0) -> AMP + Diphosphate + Stearoyl-CoA (n-C18:0CoA)  (cytosol)
   Genes: g.31498.CDS.1669 or g.31498.CDS.1166 or g.31498.CDS.1126 or g.31498.CDS.1413

66. C181 Fatty Acid Activation, EC 6.2.1.3
   ATP + CoA + octadecenoate (n-C18:1) -> AMP + Octadecenoyl-CoA (n-C18:1CoA) + Diphosphate  (cytosol)
   Genes: g.31498.CDS.1669 or g.31498.CDS.1126 or g.31498.CDS.1413 or g.31498.CDS.1166

67. fatty-acid--CoA ligase (ANTEISO15), EC 6.2.1.3
   ATP + CoA + Fatty acid (Anteiso-C15:0) <-> fa4coa,Anteiso-C15:0 CoA Anteisopentadecanoyl-CoA + AMP + Diphosphate  (cytosol)
   Genes: g.31498.CDS.1669 or g.31498.CDS.1126 or g.31498.CDS.1413 or g.31498.CDS.1166

68. fatty-acid--CoA ligase (ANTEISO17), EC 6.2.1.3
   ATP + CoA + Fatty acid (Anteiso-C17:0) <-> fa12coa,Anteiso-C17:0 CoA Anteisoheptadecanoyl-CoA + AMP + Diphosphate  (cytosol)
   Genes: g.31498.CDS.1669 or g.31498.CDS.1413 or g.31498.CDS.1126 or g.31498.CDS.1166

69. fatty-acid--CoA ligase (ISO14), EC 6.2.1.3
   ATP + CoA + Fatty acid (Iso-C14:0) <-> AMP + fa1coa,Iso-C14:0 CoA Isotetradecanoyl-CoA + Diphosphate  (cytosol)
   Genes: g.31498.CDS.1413 or g.31498.CDS.1126 or g.31498.CDS.1166 or g.31498.CDS.1669

70. fatty-acid--CoA ligase (ISO15), EC 6.2.1.3
   ATP + CoA + Fatty acid (Iso-C15:0) <-> AMP + fa3coa,Iso-C15:0 CoA Isopentadecanoyl-CoA + Diphosphate  (cytosol)
   Genes: g.31498.CDS.1166 or g.31498.CDS.1413 or g.31498.CDS.1126 or g.31498.CDS.1669

71. fatty-acid--CoA ligase (ISO16), EC 6.2.1.3
   ATP + CoA + Fatty acid (iso-C16:0) <-> AMP + fa6coa,Iso-C16:0 CoA Isohexadecanoyl-CoA + Diphosphate  (cytosol)
   Genes: g.31498.CDS.1669 or g.31498.CDS.1413 or g.31498.CDS.1126 or g.31498.CDS.1166

72. fatty-acid--CoA ligase (ISO17), EC 6.2.1.3
   ATP + CoA + Fatty acid (Iso-C17:0) <-> AMP + fa11coa, Iso-C17:0 CoA Isoheptadecanoyl-CoA + Diphosphate  (cytosol)
   Genes: g.31498.CDS.1166 or g.31498.CDS.1126 or g.31498.CDS.1413 or g.31498.CDS.1669

73. beta-ketoacyl-ACP synthase, EC 2.3.1.41
   Acetyl-ACP + H+ + Malonyl-[acyl-carrier protein] -> acyl carrier protein + Acetoacetyl-ACP + CO2  (cytosol)
   Genes: g.31498.CDS.1276 and g.31498.CDS.1136

74. 3-oxoacyl-[acyl-carrier-protein] reductase (n-C4:0), EC 1.1.1.100
   Acetoacetyl-ACP + H+ + NADPH <-> (3R)-3-Hydroxyacyl-[acyl-carrier protein] + NADP+  (cytosol)
   Genes: g.31498.CDS.1733

75. 3-hydroxyacyl-[acyl-carrier-protein] dehydratase (n-C4:0), EC 4.2.1.59
   (3R)-3-Hydroxyacyl-[acyl-carrier protein] -> But-2-enoyl-[acyl-carrier protein] + H2O  (cytosol)

76. enoyl-[acyl-carrier-protein] reductase (NADH) (n-C4:0), EC 1.3.1.9
   But-2-enoyl-[acyl-carrier protein] + H+ + NADH -> Butyryl-ACP (n-C4:0ACP) + NAD+  (cytosol)

77. 3-oxoacyl-[acyl-carrier-protein] synthase (n-C6:0), EC 2.3.1.41
   Butyryl-ACP (n-C4:0ACP) + H+ + Malonyl-[acyl-carrier protein] -> 3-Oxohexanoyl-[acyl-carrier protein] + acyl carrier protein + CO2  (cytosol)
   Genes: g.31498.CDS.1276 and g.31498.CDS.1136

78. 3-oxoacyl-[acyl-carrier-protein] reductase (n-C6:0), EC 1.1.1.100
   3-Oxohexanoyl-[acyl-carrier protein] + H+ + NADPH <-> (R)-3-Hydroxyhexanoyl-[acyl-carrier protein] + NADP+  (cytosol)
   Genes: g.31498.CDS.1733

79. 3-hydroxyacyl-[acyl-carrier-protein] dehydratase (n-C6:0), EC 4.2.1.59
   (R)-3-Hydroxyhexanoyl-[acyl-carrier protein] -> H2O + trans-Hex-2-enoyl-[acyl-carrier protein]  (cytosol)

80. enoyl-[acyl-carrier-protein] reductase (NADH) (n-C6:0), EC 1.3.1.9
   H+ + NADH + trans-Hex-2-enoyl-[acyl-carrier protein] -> Hexanoyl-ACP (n-C6:0ACP) + NAD+  (cytosol)

81. 3-oxoacyl-[acyl-carrier-protein] synthase (n-C8:0), EC 2.3.1.41
   H+ + Hexanoyl-ACP (n-C6:0ACP) + Malonyl-[acyl-carrier protein] -> 3-Oxooctanoyl-[acyl-carrier protein] + acyl carrier protein + CO2  (cytosol)
   Genes: g.31498.CDS.1276 and g.31498.CDS.1136

82. 3-oxoacyl-[acyl-carrier-protein] reductase (n-C8:0), EC 1.1.1.100
   3-Oxooctanoyl-[acyl-carrier protein] + H+ + NADPH <-> (R)-3-Hydroxyoctanoyl-[acyl-carrier protein] + NADP+  (cytosol)
   Genes: g.31498.CDS.1733

83. 3-hydroxyacyl-[acyl-carrier-protein] dehydratase (n-C8:0), EC 4.2.1.59
   (R)-3-Hydroxyoctanoyl-[acyl-carrier protein] -> H2O + trans-Oct-2-enoyl-[acyl-carrier protein]  (cytosol)

84. enoyl-[acyl-carrier-protein] reductase (NADH) (n-C8:0), EC 1.3.1.9
   H+ + NADH + trans-Oct-2-enoyl-[acyl-carrier protein] -> NAD+ + Octanoyl-ACP (n-C8:0ACP)  (cytosol)

85. 3-oxoacyl-[acyl-carrier-protein] synthase (n-C10:0), EC 2.3.1.41
   H+ + Malonyl-[acyl-carrier protein] + Octanoyl-ACP (n-C8:0ACP) -> 3-Oxodecanoyl-[acyl-carrier protein] + acyl carrier protein + CO2  (cytosol)
   Genes: g.31498.CDS.1276 and g.31498.CDS.1136

86. 3-oxoacyl-[acyl-carrier-protein] reductase (n-C10:0), EC 1.1.1.100
   3-Oxodecanoyl-[acyl-carrier protein] + H+ + NADPH <-> (R)-3-Hydroxydecanoyl-[acyl-carrier protein] + NADP+  (cytosol)
   Genes: g.31498.CDS.1733

87. 3-hydroxyacyl-[acyl-carrier-protein] dehydratase (n-C10:0), EC 4.2.1.59
   (R)-3-Hydroxydecanoyl-[acyl-carrier protein] -> H2O + trans-Dec-2-enoyl-[acyl-carrier protein]  (cytosol)

88. enoyl-[acyl-carrier-protein] reductase (NADH) (n-C10:0), EC 1.3.1.9
   H+ + NADH + trans-Dec-2-enoyl-[acyl-carrier protein] -> Decanoyl-ACP (n-C10:0ACP) + NAD+  (cytosol)

89. 3-oxoacyl-[acyl-carrier-protein] synthase (n-C12:0), EC 2.3.1.41
   Decanoyl-ACP (n-C10:0ACP) + H+ + Malonyl-[acyl-carrier protein] -> 3-Oxododecanoyl-[acyl-carrier protein] + acyl carrier protein + CO2  (cytosol)
   Genes: g.31498.CDS.1136 and g.31498.CDS.1276

90. 3-oxoacyl-[acyl-carrier-protein] reductase (n-C12:0), EC 1.1.1.100
   3-Oxododecanoyl-[acyl-carrier protein] + H+ + NADPH <-> (R)-3-Hydroxydodecanoyl-[acyl-carrier protein] + NADP+  (cytosol)
   Genes: g.31498.CDS.1733

91. 3-hydroxyacyl-[acyl-carrier-protein] dehydratase (n-C12:0), EC 4.2.1.59
   (R)-3-Hydroxydodecanoyl-[acyl-carrier protein] -> H2O + trans-Dodec-2-enoyl-[acyl-carrier protein]  (cytosol)

92. enoyl-[acyl-carrier-protein] reductase (NADH) (n-C12:0), EC 1.3.1.9
   H+ + NADH + trans-Dodec-2-enoyl-[acyl-carrier protein] -> Dodecanoyl-ACP (n-C12:0ACP) + NAD+  (cytosol)

93. 3-oxoacyl-[acyl-carrier-protein] synthase (n-C14:0), EC 2.3.1.41
   Dodecanoyl-ACP (n-C12:0ACP) + H+ + Malonyl-[acyl-carrier protein] -> 3-Oxotetradecanoyl-[acyl-carrier protein] + acyl carrier protein + CO2  (cytosol)
   Genes: g.31498.CDS.1276 and g.31498.CDS.1136

94. 3-oxoacyl-[acyl-carrier-protein] reductase (n-C14:0), EC 1.1.1.100
   3-Oxotetradecanoyl-[acyl-carrier protein] + H+ + NADPH <-> (R)-3-Hydroxytetradecanoyl-[acyl-carrier protein] + NADP+  (cytosol)
   Genes: g.31498.CDS.1733

95. 3-hydroxyacyl-[acyl-carrier-protein] dehydratase (n-C14:0), EC 4.2.1.59
   (R)-3-Hydroxytetradecanoyl-[acyl-carrier protein] -> H2O + trans-Tetradec-2-enoyl-[acyl-carrier protein]  (cytosol)

96. enoyl-[acyl-carrier-protein] reductase (NADH) (n-C14:0), EC 1.3.1.9
   H+ + NADH + trans-Tetradec-2-enoyl-[acyl-carrier protein] -> Myristoyl-ACP (n-C14:0ACP) + NAD+  (cytosol)

97. 3-oxoacyl-[acyl-carrier-protein] synthase (n-C16:0), EC 2.3.1.41
   H+ + Malonyl-[acyl-carrier protein] + Myristoyl-ACP (n-C14:0ACP) -> 3-Oxohexadecanoyl-[acyl-carrier protein] + acyl carrier protein + CO2  (cytosol)
   Genes: g.31498.CDS.1276 and g.31498.CDS.1136

98. 3-oxoacyl-[acyl-carrier-protein] reductase (n-C16:0), EC 1.1.1.100
   3-Oxohexadecanoyl-[acyl-carrier protein] + H+ + NADPH <-> R-3-hydroxypalmitoyl-[acyl-carrier protein] + NADP+  (cytosol)
   Genes: g.31498.CDS.1733

99. 3-hydroxyacyl-[acyl-carrier-protein] dehydratase (n-C16:0), EC 4.2.1.59
   R-3-hydroxypalmitoyl-[acyl-carrier protein] -> H2O + trans-Hexadec-2-enoyl-[acyl-carrier protein]  (cytosol)

100. enoyl-[acyl-carrier-protein] reductase (NADH) (n-C16:0), EC 1.3.1.9
   H+ + NADH + trans-Hexadec-2-enoyl-[acyl-carrier protein] -> NAD+ + Palmitoyl-ACP (n-C16:0ACP)  (cytosol)

101. 3-oxoacyl-[acyl-carrier-protein] synthase (n-C18:0), EC 2.3.1.41
   H+ + Malonyl-[acyl-carrier protein] + Palmitoyl-ACP (n-C16:0ACP) -> 3-Oxooctadecanoyl-[acyl-carrier protein] + acyl carrier protein + CO2  (cytosol)
   Genes: g.31498.CDS.1136 and g.31498.CDS.1276

102. 3-oxoacyl-[acyl-carrier-protein] reductase (n-C18:0), EC 1.1.1.100
   3-Oxooctadecanoyl-[acyl-carrier protein] + H+ + NADPH <-> (R)-3-Hydroxyoctadecanoyl-[acyl-carrier protein] + NADP+  (cytosol)
   Genes: g.31498.CDS.1733

103. 3-hydroxyacyl-[acyl-carrier-protein] dehydratase (n-C18:0), EC 4.2.1.59
   (R)-3-Hydroxyoctadecanoyl-[acyl-carrier protein] -> H2O + trans-octadec-2-enoyl-[acyl-carrier protein]  (cytosol)

104. enoyl-[acyl-carrier-protein] reductase (NADH) (n-C18:0), EC 1.3.1.9
   H+ + NADH + trans-octadec-2-enoyl-[acyl-carrier protein] -> NAD+ + Octadecanoyl-ACP (n-C18:0ACP)  (cytosol)